Pathway: Biosynthesis of amino acids - Phyllostomus hastatus (greater spear-nosed bat)
KEGG pathway phas01230
Organism: Phyllostomus hastatus (greater spear-nosed bat) (Eukaryotes > Animals > Mammals > Chiroptera)
The steps and any description are KEGG's general ones. This genome's genes are matched to them by orthology.
Class: Pathway map

This map presents a modular architecture of the biosynthesis pathways of twenty amino acids, which may be viewed as consisting of the core part and its extensions. The core part is the KEGG module for conversion of three-carbon compounds from glyceraldehyde-3P to pyruvate, together with the pathways around serine and glycine. This KEGG module is the most conserved one in the KEGG MODULE database and is found in almost all the completely sequenced genomes. The extensions are the pathways containing the reaction modules RM001, RM033, RM032, and RM002 for biosynthesis of branched-chain amino acids (left) and basic amino acids (bottom), and the pathways for biosynthesis of histidine and aromatic amino acids (top right). It is interesting to note that the so-called essential amino acids that cannot be synthesized in human and other organisms generally appear in these extensions. Furthermore, the bottom extension of basic amino acids appears to be most divergent containing multiple pathways for lysine biosynthesis and multiple gene sets for arginine biosynthesis.

Glycolysis, core module involving three-carbon compounds (module M00002, complete in this genome):
(1) Glycerone phosphate <=> D-Glyceraldehyde 3-phosphate. D-Glyceraldehyde 3-phosphate <=> Glycerone phosphate (R01015, EC 5.3.1.1). Catalysed by triosephosphate isomerase (TIM): TPI1 (123810559).
(2) D-Glyceraldehyde 3-phosphate <=> 3-Phospho-D-glyceroyl phosphate. D-Glyceraldehyde 3-phosphate + Orthophosphate + NAD+ <=> 3-Phospho-D-glyceroyl phosphate + NADH + H+ (R01061, EC 1.2.1.12). Catalysed by glyceraldehyde 3-phosphate dehydrogenase (phosphorylating): 123806402, GAPDH (123810686), 123821125, 123829225.
(3) 3-Phospho-D-glyceroyl phosphate <=> 3-Phospho-D-glycerate. ATP + 3-Phospho-D-glycerate <=> ADP + 3-Phospho-D-glyceroyl phosphate (R01512, EC 2.7.2.3). Catalysed by phosphoglycerate kinase: PGK2 (123821932), PGK1 (123824294), 123824338, 123824591, 123825834.
(4) 3-Phospho-D-glycerate <=> 2-Phospho-D-glycerate. 2-Phospho-D-glycerate <=> 3-Phospho-D-glycerate (R01518, EC 5.4.2.11). Catalysed by 2,3-bisphosphoglycerate-dependent phosphoglycerate mutase: PGAM2 (123811755), PGAM1 (123829125).
(5) 2-Phospho-D-glycerate <=> Phosphoenolpyruvate. 2-Phospho-D-glycerate <=> Phosphoenolpyruvate + H2O (R00658, EC 4.2.1.11). Catalysed by enolase 1/2/3: ENO3 (123809418), ENO2 (123810556), ENO1 (123831791); enolase 4: ENO4 (123828840).
(6) Phosphoenolpyruvate => Pyruvate. ATP + Pyruvate <=> ADP + Phosphoenolpyruvate (R00200, EC 2.7.1.40). Catalysed by pyruvate kinase: PKM (123825101); pyruvate kinase isozymes R/L: PKLR (123804602).

Urea cycle (module M00029, complete in this genome):
(1) Ammonia => Carbamoyl phosphate. 2 ATP + Ammonia + CO2 + H2O <=> 2 ADP + Orthophosphate + Carbamoyl phosphate (R00149, EC 6.3.4.16). Catalysed by carbamoyl-phosphate synthase (ammonia): CPS1 (123828195).
(2) Carbamoyl phosphate + L-Ornithine => L-Citrulline. Carbamoyl phosphate + L-Ornithine <=> Orthophosphate + L-Citrulline (R01398, EC 2.1.3.3). Catalysed by ornithine carbamoyltransferase: OTC (123832749).
(3) L-Citrulline + L-Aspartate => N-(L-Arginino)succinate. ATP + L-Citrulline + L-Aspartate <=> AMP + Diphosphate + N-(L-Arginino)succinate (R01954, EC 6.3.4.5). Catalysed by argininosuccinate synthase: ASS1 (123823525).
(4) N-(L-Arginino)succinate => L-Arginine + Fumarate. N-(L-Arginino)succinate <=> Fumarate + L-Arginine (R01086, EC 4.3.2.1). Catalysed by argininosuccinate lyase: ASL (123806436).
(5) L-Arginine => L-Ornithine + Urea. L-Arginine + H2O <=> L-Ornithine + Urea (R00551, EC 3.5.3.1). Catalysed by arginase: ARG2 (123808208), ARG1 (123822039).

Pentose phosphate pathway, non-oxidative phase, fructose-6P => ribose-5P (module M00007, complete in this genome):
(1) D-Fructose 6-phosphate + D-Glyceraldehyde 3-phosphate <=> D-Erythrose 4-phosphate + D-Xylulose 5-phosphate (R01067, EC 2.2.1.1). Catalysed by transketolase: TKTL2 (123814095), TKT (123814437), TKTL1 (123823125).
(2) D-Erythrose 4-phosphate + D-Fructose 6-phosphate <=> Sedoheptulose 7-phosphate + D-Glyceraldehyde 3-phosphate. Sedoheptulose 7-phosphate + D-Glyceraldehyde 3-phosphate <=> D-Erythrose 4-phosphate + D-Fructose 6-phosphate (R08575, EC 2.2.1.2). Catalysed by transaldolase: TALDO1 (123807283).
(3) Sedoheptulose 7-phosphate + D-Glyceraldehyde 3-phosphate <=> D-Ribose 5-phosphate + D-Xylulose 5-phosphate (R01641, EC 2.2.1.1). Catalysed by transketolase: TKTL2, TKT, TKTL1.
(4) D-Xylulose 5-phosphate <=> D-Ribulose 5-phosphate. D-Ribulose 5-phosphate <=> D-Xylulose 5-phosphate (R01529, EC 5.1.3.1). Catalysed by ribulose-phosphate 3-epimerase: RPE (123829595).
(5) D-Ribulose 5-phosphate <=> D-Ribose 5-phosphate. D-Ribose 5-phosphate <=> D-Ribulose 5-phosphate (R01056, EC 5.3.1.6). Catalysed by ribose 5-phosphate isomerase A: RPIA (123816320).

Citrate cycle, first carbon oxidation, oxaloacetate => 2-oxoglutarate (module M00010, complete in this genome):
(1) Oxaloacetate + Acetyl-CoA => Citrate. Citrate + CoA <=> Acetyl-CoA + H2O + Oxaloacetate (R00351, EC 2.3.3.1). Catalysed by citrate synthase: CS (123813120).
(2) Citrate => Isocitrate. Citrate <=> cis-Aconitate + H2O (R01325, EC 4.2.1.3). Catalysed by aconitate hydratase: ACO2 (123816021), ACO1 (123819946). Then: Isocitrate <=> cis-Aconitate + H2O (R01900, EC 4.2.1.3). Catalysed by aconitate hydratase: ACO2, ACO1. Alternatively: Citrate <=> Isocitrate (R01324, EC 4.2.1.3). Catalysed by aconitate hydratase: ACO2, ACO1.
(3) Isocitrate => 2-Oxoglutarate. Isocitrate + NADP+ <=> Oxalosuccinate + NADPH + H+ (R01899, EC 1.1.1.42). Catalysed by isocitrate dehydrogenase: IDH2 (123809626), IDH1 (123828734). Then: Oxalosuccinate <=> 2-Oxoglutarate + CO2 (R00268, EC 1.1.1.42). Catalysed by isocitrate dehydrogenase: IDH2, IDH1. Alternatively: Isocitrate + NADP+ <=> 2-Oxoglutarate + CO2 + NADPH + H+ (R00267, EC 1.1.1.42). Catalysed by isocitrate dehydrogenase: IDH2, IDH1. Alternatively: Isocitrate + NAD+ <=> 2-Oxoglutarate + CO2 + NADH + H+ (R00709, EC 1.1.1.41). Catalysed by isocitrate dehydrogenase (NAD+): IDH3A (123809788), IDH3B (123814824), IDH3G (123823109).

Serine biosynthesis, glycerate-3P => serine (module M00020, complete in this genome):
(1) 3-Phospho-D-glycerate <=> 3-Phosphonooxypyruvate. 3-Phospho-D-glycerate + NAD+ <=> 3-Phosphonooxypyruvate + NADH + H+ (R01513, EC 1.1.1.95). Catalysed by D-3-phosphoglycerate dehydrogenase / 2-oxoglutarate reductase: PHGDH (123804751).
(2) 3-Phosphonooxypyruvate <=> O-Phospho-L-serine. O-Phospho-L-serine + 2-Oxoglutarate <=> 3-Phosphonooxypyruvate + L-Glutamate (R04173, EC 2.6.1.52). Catalysed by phosphoserine aminotransferase: PSAT1 (123819807).
(3) O-Phospho-L-serine => L-Serine. O-Phospho-L-serine + H2O <=> L-Serine + Orthophosphate (R00582, EC 3.1.3.3). Catalysed by phosphoserine phosphatase: PSPH (123806375).

Proline biosynthesis, glutamate => proline (module M00015, complete in this genome):
(1) L-Glutamate => L-Glutamyl 5-phosphate. ATP + L-Glutamate <=> ADP + L-Glutamyl 5-phosphate (R00239, EC 2.7.2.11). Catalysed by delta-1-pyrroline-5-carboxylate synthetase: ALDH18A1 (123828928).
(2) L-Glutamyl 5-phosphate => L-Glutamate 5-semialdehyde. L-Glutamate 5-semialdehyde + Orthophosphate + NADP+ <=> L-Glutamyl 5-phosphate + NADPH + H+ (R03313, EC 1.2.1.41). Catalysed by delta-1-pyrroline-5-carboxylate synthetase: ALDH18A1.
(3) L-Glutamate 5-semialdehyde => (S)-1-Pyrroline-5-carboxylate. L-Glutamate 5-semialdehyde <=> (S)-1-Pyrroline-5-carboxylate + H2O (R03314). Non-enzymatic.
(4) (S)-1-Pyrroline-5-carboxylate => L-Proline. L-Proline + NADP+ <=> (S)-1-Pyrroline-5-carboxylate + NADPH + H+ (R01251, EC 1.5.1.2). Catalysed by pyrroline-5-carboxylate reductase: PYCR1 (123816986), PYCR3 (123832978), PYCR2 (123833063).

Cysteine biosynthesis, homocysteine + serine => cysteine (module M00338, complete in this genome):
(1) L-Serine + L-Homocysteine => L-Cystathionine. L-Serine + L-Homocysteine <=> L-Cystathionine + H2O (R01290, EC 4.2.1.22). Catalysed by cystathionine beta-synthase: CBS (123828046).
(2) L-Cystathionine => L-Cysteine. L-Cystathionine + H2O <=> L-Cysteine + Ammonia + 2-Oxobutanoate (R01001, EC 4.4.1.1). Catalysed by cystathionine gamma-lyase: CTH (123816458).

Further reactions:
3-Methyl-2-oxobutanoic acid <=> L-Valine. L-Valine + 2-Oxoglutarate <=> 3-Methyl-2-oxobutanoic acid + L-Glutamate (R01214, EC 2.6.1.42). Catalysed by branched-chain amino acid aminotransferase: BCAT1 (123813104), BCAT2 (123830193).
(S)-3-Methyl-2-oxopentanoic acid <=> L-Isoleucine. L-Isoleucine + 2-Oxoglutarate <=> (S)-3-Methyl-2-oxopentanoic acid + L-Glutamate (R02199, EC 2.6.1.42). Catalysed by branched-chain amino acid aminotransferase: BCAT1, BCAT2.
L-Homocysteine => L-Methionine. 5-Methyltetrahydrofolate + L-Homocysteine <=> Tetrahydrofolate + L-Methionine (R00946, EC 2.1.1.13). Catalysed by 5-methyltetrahydrofolate--homocysteine methyltransferase: MTR (123805147).
L-Glutamate => N-Acetyl-L-glutamate. Acetyl-CoA + L-Glutamate <=> CoA + N-Acetyl-L-glutamate (R00259, EC 2.3.1.1). Catalysed by N-acetylglutamate synthase: NAGS (123817559).
L-Threonine => 2-Oxobutanoate. L-Threonine <=> 2-Oxobutanoate + Ammonia (R00996, EC 4.3.1.19). Catalysed by L-serine/L-threonine ammonia-lyase: SDS (123822267), SDSL (123823485).
L-Methionine => S-Adenosyl-L-methionine. Orthophosphate + Diphosphate + S-Adenosyl-L-methionine <=> ATP + L-Methionine + H2O (R00177, EC 2.5.1.6). Catalysed by S-adenosylmethionine synthetase: MAT2A (123811895), MAT2B (123812711), MAT1A (123821074).
N-Acetylornithine => L-Ornithine. N-Acetylornithine + H2O <=> Acetate + L-Ornithine (R00669, EC 3.5.1.14). Catalysed by aminoacylase: ACY1 (123830600).
D-Fructose 6-phosphate <=> D-Fructose 1,6-bisphosphate. ATP + D-Fructose 6-phosphate <=> ADP + D-Fructose 1,6-bisphosphate (R00756, EC 2.7.1.11). Catalysed by 6-phosphofructokinase 1: PFKP (123806827), PFKM (123812646), PFKL (123828044).
D-Fructose 1,6-bisphosphate <=> D-Glyceraldehyde 3-phosphate. D-Fructose 1,6-bisphosphate <=> Glycerone phosphate + D-Glyceraldehyde 3-phosphate (R01068, EC 4.1.2.13). Catalysed by fructose-bisphosphate aldolase, class I: ALDOC (123817053), ALDOB (123819685), ALDOA (123825534).
Phenylpyruvate => L-Phenylalanine. L-Phenylalanine + 2-Oxoglutarate <=> Phenylpyruvate + L-Glutamate (R00694, EC 2.6.1.1). Catalysed by aspartate aminotransferase, cytoplasmic: GOT1L1 (123807761), GOT1 (123828977); aspartate aminotransferase, mitochondrial: GOT2 (123805961).
3-(4-Hydroxyphenyl)pyruvate => L-Tyrosine. L-Tyrosine + 2-Oxoglutarate <=> 3-(4-Hydroxyphenyl)pyruvate + L-Glutamate (R00734, EC 2.6.1.1). Catalysed by aspartate aminotransferase, cytoplasmic: GOT1L1, GOT1; aspartate aminotransferase, mitochondrial: GOT2.
D-Ribose 5-phosphate => 5-Phospho-alpha-D-ribose 1-diphosphate. ATP + D-Ribose 5-phosphate <=> AMP + 5-Phospho-alpha-D-ribose 1-diphosphate (R01049, EC 2.7.6.1). Catalysed by ribose-phosphate pyrophosphokinase: PRPS1 (123805107), PRPS2 (123830108).
Pyruvate => Oxaloacetate. ATP + Pyruvate + HCO3- <=> ADP + Orthophosphate + Oxaloacetate (R00344, EC 6.4.1.1). Catalysed by pyruvate carboxylase: PC (123829514).
L-Aspartate <=> Oxaloacetate. L-Aspartate + 2-Oxoglutarate <=> Oxaloacetate + L-Glutamate (R00355, EC 2.6.1.1). Catalysed by aspartate aminotransferase, cytoplasmic: GOT1L1, GOT1; aspartate aminotransferase, mitochondrial: GOT2.
L-Aspartate => L-Asparagine. ATP + L-Aspartate + L-Glutamine + H2O <=> AMP + Diphosphate + L-Asparagine + L-Glutamate (R00578, EC 6.3.5.4). Catalysed by asparagine synthase (glutamine-hydrolysing): ASNS (123811538).
L-Glutamate => L-Glutamine. ATP + L-Glutamate + Ammonia <=> ADP + Orthophosphate + L-Glutamine (R00253, EC 6.3.1.2). Catalysed by glutamine synthetase: GLUL (123818566).
Glycine <=> L-Serine. 5,10-Methylenetetrahydrofolate + Glycine + H2O <=> Tetrahydrofolate + L-Serine (R00945, EC 2.1.2.1). Catalysed by glycine hydroxymethyltransferase: SHMT1 (123809200), SHMT2 (123812940).
L-Serine => Pyruvate. L-Serine <=> Pyruvate + Ammonia (R00220, EC 4.3.1.17, 4.3.1.19). Catalysed by L-serine/L-threonine ammonia-lyase: SDS, SDSL.
2-Oxoglutarate <=> L-Glutamate. L-Alanine + 2-Oxoglutarate <=> Pyruvate + L-Glutamate (R00258, EC 2.6.1.2). Catalysed by alanine transaminase: GPT2 (123806043), GPT (123832962).
(S)-1-Pyrroline-5-carboxylate => L-Proline. L-Proline + NAD+ <=> (S)-1-Pyrroline-5-carboxylate + NADH + H+ (R01248, EC 1.5.1.2). Catalysed by pyrroline-5-carboxylate reductase: PYCR1, PYCR3, PYCR2.
L-Phenylalanine => L-Tyrosine. Tetrahydrobiopterin + L-Phenylalanine + Oxygen <=> Dihydrobiopterin + L-Tyrosine + H2O (R01795, EC 1.14.16.1). Catalysed by phenylalanine-4-hydroxylase: PAH (123810692).
L-Leucine <=> 4-Methyl-2-oxopentanoate. L-Leucine + 2-Oxoglutarate <=> 4-Methyl-2-oxopentanoate + L-Glutamate (R01090, EC 2.6.1.42). Catalysed by branched-chain amino acid aminotransferase: BCAT1, BCAT2.

Modules complete in this genome:
Serine biosynthesis, glycerate-3P => serine (M00020)
Urea cycle (M00029)
Cysteine biosynthesis, homocysteine + serine => cysteine (M00338)
Citrate cycle, first carbon oxidation, oxaloacetate => 2-oxoglutarate (M00010)
Glycolysis, core module involving three-carbon compounds (M00002)
PRPP biosynthesis, ribose-5P => PRPP (M00005)
Pentose phosphate pathway, non-oxidative phase, fructose-6P => ribose-5P (M00007)
Proline biosynthesis, glutamate => proline (M00015)
Arginine biosynthesis, ornithine => arginine (M00844)
